One subsystem of Rhizobium_leguminosarum_2A1_SEED_model (elenagasl/regolith-fertilization-models), a genome-scale metabolic model of Rhizobium leguminosarum: 3 reactions and 1 gene.
The model file names no subsystems; reactions are grouped by the subsystem or pathway that their identifiers have in BiGG, VMH, KEGG or MetaCyc, so a group may be only a fragment of its pathway.

reaction | equation | compartment | EC | gene rule | PMID
rxn07680 | NAD + 3-Hydroxy-OPC8-CoA ⇌ NADH + H+ + 3-Oxo-OPC8-CoA | cytosol_0 | 1.1.1.211, 1.1.1.35 | fig|384.1066.peg.2010 | -
rxn07688 | NAD + 3-Hydroxy-OPC4-CoA ⇌ NADH + H+ + 3-Oxo-OPC4-CoA | cytosol_0 | 1.1.1.211, 1.1.1.35 | fig|384.1066.peg.2010 | -
rxn07684 | NAD + 3-Hydroxy-OPC6-CoA ⇌ NADH + H+ + 3-Oxo-OPC6-CoA | cytosol_0 | 1.1.1.211, 1.1.1.35 | fig|384.1066.peg.2010 | -

Subsystem: alpha-Linolenic acid metabolism